Transport, solvent extrusion in an organism or community that the file does not name
Subsystem of SRR9206226.asm1 (Gibbons-Lab/2021_microbiome_course_data), a genome-scale metabolic model of an organism or community that the file does not name. It holds 15 reactions and 8 genes.
The model file names no subsystems; reactions are grouped by the subsystem or pathway that their identifiers have in BiGG, VMH, KEGG or MetaCyc, so a group may be only a fragment of its pathway.

reaction | equation | compartment | EC | gene rule | PMID
APCt5: Ampicilin  transport out via proton antiport TtgABC system  cytoplasmexternal | Ampicillin [cytosol] + H+ [periplasm] -> Ampicillin [extracellular space] + H+ [cytosol] | several | - | (k141_27_176 and k141_27_177) or (k141_6_27 and k141_6_28) | -
APCt6: Ampicilin  transport out via proton antiport TtgABC system  periplasmexternal | Ampicillin [periplasm] + H+ [periplasm] -> Ampicillin [extracellular space] + H+ [cytosol] | several | - | (k141_27_176 and k141_27_177) or (k141_6_27 and k141_6_28) | -
CMt2ex: Chloramphenicol extrusion | Chloramphenicol [cytosol] + H+ [periplasm] -> Chloramphenicol [extracellular space] + H+ [cytosol] | several | - | (k141_27_176 and k141_27_177) or (k141_6_27 and k141_6_28) | -
CMtexabc: Chloramphenicol extrusion via ABC system | ATP [cytosol] + Chloramphenicol [cytosol] + H2O [cytosol] -> ADP [cytosol] + Chloramphenicol [extracellular space] + H+ [cytosol] + Phosphate [cytosol] | several | - | k141_18_40 | -
FALDep: Formaldehyde extrusion pump | Formaldehyde [cytosol] + H+ [periplasm] -> Formaldehyde [extracellular space] + H+ [cytosol] | several | - | k141_14_252 and k141_14_254 and k141_44_42 | -
INDOLEt5: Indole transport out via proton antiport  cytosolexternal | H+ [periplasm] + Indole [cytosol] -> H+ [cytosol] + Indole [extracellular space] | several | - | (k141_27_176 and k141_27_177) or (k141_6_27 and k141_6_28) | -
INDOLEt6: Indole transport out via proton antiport  periplasmexternal | H+ [periplasm] + Indole [periplasm] -> H+ [cytosol] + Indole [extracellular space] | several | - | (k141_27_176 and k141_27_177) or (k141_6_27 and k141_6_28) | -
MXYLt5: M xylene  transport out via proton antiport  cytosolexternal | H+ [periplasm] + M-Xylene [cytosol] -> H+ [cytosol] + M-Xylene [extracellular space] | several | - | (k141_27_176 and k141_27_177) or (k141_6_27 and k141_6_28) | -
MXYLt6: M xylene transport out via proton antiport  periplasmexternal | H+ [periplasm] + M-Xylene [periplasm] -> H+ [cytosol] + M-Xylene [extracellular space] | several | - | (k141_27_176 and k141_27_177) or (k141_6_27 and k141_6_28) | -
PEALtabc: Phenylethanol extrusiont via ABC system | ATP [cytosol] + H2O [cytosol] + Phenylethyl alcohol [cytosol] -> ADP [cytosol] + H+ [cytosol] + Phenylethyl alcohol [extracellular space] + Phosphate [cytosol] | several | - | k141_18_40 | -
PXYLt5: P xylene  transport out via proton antiport  cytosolexternal | H+ [periplasm] + P-methyltoluene [cytosol] -> H+ [cytosol] + P-methyltoluene [extracellular space] | several | - | (k141_27_176 and k141_27_177) or (k141_6_27 and k141_6_28) | -
PXYLt6: P xylene transport out via proton antiport  periplasmexternal | H+ [periplasm] + P-methyltoluene [periplasm] -> H+ [cytosol] + P-methyltoluene [extracellular space] | several | - | (k141_27_176 and k141_27_177) or (k141_6_27 and k141_6_28) | -
TOLt5: Toluene  transport out via proton antiport  cytosolexternal | H+ [periplasm] + Toluene [cytosol] -> H+ [cytosol] + Toluene [extracellular space] | several | - | (k141_27_176 and k141_27_177) or (k141_6_27 and k141_6_28) | -
TOLt6: Toluene transport out via proton antiport  periplasmexternal | H+ [periplasm] + Toluene [periplasm] -> H+ [cytosol] + Toluene [extracellular space] | several | - | (k141_27_176 and k141_27_177) or (k141_6_27 and k141_6_28) | -
TTRCYCt5: Tetracycline transport via TtgABC  system | H+ [periplasm] + Tetracycline [cytosol] -> H+ [cytosol] + Tetracycline [extracellular space] | several | - | (k141_27_176 and k141_27_177) or (k141_6_27 and k141_6_28) | -

Genes: k141_27_176, k141_27_177, k141_6_27, k141_6_28, k141_18_40, k141_14_252, k141_14_254, k141_44_42